StreptococcusLutetiensis.mdl (vicru93/Community-scale-metabolic-modelling-in-AD): Cysteine and methionine metabolism
Organism: an organism or community that the file does not name
23 reactions and 34 genes.
The model file names no subsystems; reactions are grouped by the subsystem or pathway that their identifiers have in BiGG, VMH, KEGG or MetaCyc, so a group may be only a fragment of its pathway.

1. acetyl-CoA:L-serine O-acetyltransferase, EC 2.3.1.30
   Acetyl-CoA + L-Serine → CoA + O-Acetyl-L-serine  (cytosol)
   Genes: REF_Streptococcus_lutetiensis_RAST.CDS.214 and REF_Streptococcus_lutetiensis_RAST.CDS.214_mRNA

2. O3-acetyl-L-serine:hydrogen-sulfide 2-amino-2-carboxyethyltransferase, EC 2.5.1.47, 2.5.1.65
   H2S + O-Acetyl-L-serine → Acetate + L-Cysteine  (cytosol)
   Genes: REF_Streptococcus_lutetiensis_RAST.CDS.386_mRNA and REF_Streptococcus_lutetiensis_RAST.CDS.386

3. O-Acetyl-L-homoserine succinate-lyase (adding cysteine), EC 2.5.1.48
   L-Cysteine + O-Acetyl-L-homoserine ⇌ Acetate + H+ + Cystathionine  (cytosol)
   Genes: REF_Streptococcus_lutetiensis_RAST.CDS.1376 and REF_Streptococcus_lutetiensis_RAST.CDS.1376_mRNA

4. L-Cysteine:2-oxoglutarate aminotransferase, EC 2.6.1.3, 2.6.1.1
   2-Oxoglutarate + L-Cysteine ⇌ L-Glutamate + Mercaptopyruvate  (cytosol)
   Genes: REF_Streptococcus_lutetiensis_RAST.CDS.775 and REF_Streptococcus_lutetiensis_RAST.CDS.776 and REF_Streptococcus_lutetiensis_RAST.CDS.1100_mRNA and REF_Streptococcus_lutetiensis_RAST.CDS.1211_mRNA and REF_Streptococcus_lutetiensis_RAST.CDS.1211 and REF_Streptococcus_lutetiensis_RAST.CDS.1100

5. 2-keto-4-methylthiobutyrate transamination, EC 2.6.1.57, 2.6.1.5
   L-Glutamate + 4-methylthio 2-oxobutyrate ⇌ 2-Oxoglutarate + L-Methionine  (cytosol)
   Genes: REF_Streptococcus_lutetiensis_RAST.CDS.534 and REF_Streptococcus_lutetiensis_RAST.CDS.534_mRNA

6. L-Cysteate:2-oxoglutarate aminotransferase, EC 2.6.1.1
   2-Oxoglutarate + L-Cysteate ⇌ L-Glutamate + 3-Sulfopyruvate  (cytosol)
   Genes: REF_Streptococcus_lutetiensis_RAST.CDS.775 and REF_Streptococcus_lutetiensis_RAST.CDS.776 and REF_Streptococcus_lutetiensis_RAST.CDS.1100_mRNA and REF_Streptococcus_lutetiensis_RAST.CDS.1211_mRNA and REF_Streptococcus_lutetiensis_RAST.CDS.1211 and REF_Streptococcus_lutetiensis_RAST.CDS.1100

7. 5-Methyltetrahydropteroyltri-L-glutamate:L-homocysteine S-methyltransferase, EC 2.1.1.14
   Homocysteine + 5-Methyltetrahydropteroyltri-L-glutamate ⇌ L-Methionine + Tetrahydropteroyltri-L-glutamate  (cytosol)
   Genes: REF_Streptococcus_lutetiensis_RAST.CDS.1027 and REF_Streptococcus_lutetiensis_RAST.CDS.1027_mRNA and REF_Streptococcus_lutetiensis_RAST.CDS.600 and REF_Streptococcus_lutetiensis_RAST.CDS.600_mRNA

8. ATP:L-methionine S-adenosyltransferase, EC 2.5.1.6
   H2O + ATP + L-Methionine → Phosphate + PPi + S-Adenosyl-L-methionine + H+  (cytosol)
   Genes: REF_Streptococcus_lutetiensis_RAST.CDS.569_mRNA and REF_Streptococcus_lutetiensis_RAST.CDS.569

9. S-Adenosyl-L-methionine:L-homocysteine S-methyltransferase, EC 2.1.1.10
   S-Adenosyl-L-methionine + Homocysteine → S-Adenosyl-homocysteine + L-Methionine + H+  (cytosol)
   Genes: REF_Streptococcus_lutetiensis_RAST.CDS.975_mRNA and REF_Streptococcus_lutetiensis_RAST.CDS.974 and REF_Streptococcus_lutetiensis_RAST.CDS.974_mRNA and REF_Streptococcus_lutetiensis_RAST.CDS.975 and REF_Streptococcus_lutetiensis_RAST.CDS.976 and REF_Streptococcus_lutetiensis_RAST.CDS.976_mRNA

10. S-Adenosyl-L-homocysteine homocysteinylribohydrolase, EC 3.2.2.9
   H2O + S-Adenosyl-homocysteine ⇌ Adenine + S-Ribosylhomocysteine  (cytosol)
   Genes: REF_Streptococcus_lutetiensis_RAST.CDS.1332

11. Methylthioadenosine methylthioribohydrolase, EC 3.2.2.9, 3.2.2.16
   H2O + 5-Methylthioadenosine ⇌ Adenine + 5-Methylthio-D-ribose  (cytosol)
   Genes: REF_Streptococcus_lutetiensis_RAST.CDS.1332

12. ATP:S5-methyl-5-thio-D-ribose 1-phosphotransferase, EC 2.7.1.100
   ATP + 5-Methylthio-D-ribose → ADP + H+ + methylthioribose-1-phosphate  (cytosol)

13. 5-Methylthio-5-deoxy-D-ribose-1-phosphate ketol-isomerase, EC 5.3.1.23
   methylthioribose-1-phosphate → methylthioribulose-1-phosphate  (cytosol)

14. S-Methyl-5-thio-D-ribulose-1-phosphate hydro-lyase, EC 4.2.1.109
   methylthioribulose-1-phosphate → 2,3-diketo5-methylthio-1-phosphopentane + H2O  (cytosol)

15. S-(5-deoxy-D-ribos-5-yl)-L-homocysteine homocysteine-lyase[(4S)-4,5-dihydroxypentan-2,3-dione-forming], EC 4.4.1.21
   S-Ribosylhomocysteine → Homocysteine + N-(3-Oxododecanoyl)homoserine lactone  (cytosol)
   Genes: REF_Streptococcus_lutetiensis_RAST.CDS.372

16. L-methionine:oxidized-thioredoxin S-oxidoreductase, EC 1.8.4.14, 1.8.4.13
   H2O + L-Methionine + trdox ⇌ L-Methionine S-oxide + trdrd  (cytosol)
   Genes: (REF_Streptococcus_lutetiensis_RAST.CDS.1321 and REF_Streptococcus_lutetiensis_RAST.CDS.1321_mRNA) or (REF_Streptococcus_lutetiensis_RAST.CDS.565_mRNA and REF_Streptococcus_lutetiensis_RAST.CDS.565)

17. S-adenosyl-L-methionine carboxy-lyase [(5-deoxy-5-adenosyl)(3-aminopropyl)methylsulfonium-forming], EC 4.1.1.50
   S-Adenosyl-L-methionine + H+ → CO2 + S-Adenosylmethioninamine  (cytosol)

18. S-Adenosylmethioninamine:putrescine 3-aminopropyltransferase, EC 2.5.1.16
   S-Adenosylmethioninamine + Putrescine → H+ + 5-Methylthioadenosine + Spermidine  (cytosol)

19. O-Succinyl-L-homoserine succinate-lyase (adding cysteine), EC 2.5.1.48, 4.2.99.9
   L-Cysteine + O-Succinyl-L-homoserine → Succinate + H+ + (2R)-2-azaniumyl-4-{[(2R)-2-azaniumyl-2-carboxylatoethyl]sulfanyl}butanoate  (cytosol)
   Genes: REF_Streptococcus_lutetiensis_RAST.CDS.1376 and REF_Streptococcus_lutetiensis_RAST.CDS.1376_mRNA

20. RXN-721
   L-Cysteine + O-Acetyl-L-homoserine → Acetate + H+ + (2R)-2-azaniumyl-4-{[(2R)-2-azaniumyl-2-carboxylatoethyl]sulfanyl}butanoate  (cytosol)
   Genes: REF_Streptococcus_lutetiensis_RAST.CDS.1376 and REF_Streptococcus_lutetiensis_RAST.CDS.1376_mRNA

21. Succinyl-CoA:L-homoserine O-succinyltransferase, EC 2.3.1.46
   Succinyl-CoA + L-Homoserine → CoA + O-Succinyl-L-homoserine  (cytosol)
   Genes: REF_Streptococcus_lutetiensis_RAST.CDS.612 and REF_Streptococcus_lutetiensis_RAST.CDS.612_mRNA

22. O4-succinyl-L-homoserine:hydrogen sulfide S-(3-amino-3-carboxypropyl)transferase, EC 2.5.1.48, 2.5.1.-
   H2S + O-Succinyl-L-homoserine → Succinate + Homocysteine  (cytosol)
   Genes: REF_Streptococcus_lutetiensis_RAST.CDS.1376 and REF_Streptococcus_lutetiensis_RAST.CDS.1376_mRNA

23. O-Succinyl-L-homoserine succinate-lyase (deaminating; 2-oxobutanoate-forming), EC 2.5.1.48, 4.3.1.-
   H2O + O-Succinyl-L-homoserine → NH3 + Succinate + H+ + 2-Oxobutyrate  (cytosol)
   Genes: REF_Streptococcus_lutetiensis_RAST.CDS.1376 and REF_Streptococcus_lutetiensis_RAST.CDS.1376_mRNA

Genes: REF_Streptococcus_lutetiensis_RAST.CDS.214, REF_Streptococcus_lutetiensis_RAST.CDS.214_mRNA, REF_Streptococcus_lutetiensis_RAST.CDS.1332, REF_Streptococcus_lutetiensis_RAST.CDS.975_mRNA, REF_Streptococcus_lutetiensis_RAST.CDS.974, REF_Streptococcus_lutetiensis_RAST.CDS.974_mRNA, REF_Streptococcus_lutetiensis_RAST.CDS.975, REF_Streptococcus_lutetiensis_RAST.CDS.976, REF_Streptococcus_lutetiensis_RAST.CDS.976_mRNA, REF_Streptococcus_lutetiensis_RAST.CDS.386_mRNA, REF_Streptococcus_lutetiensis_RAST.CDS.386, REF_Streptococcus_lutetiensis_RAST.CDS.1376, REF_Streptococcus_lutetiensis_RAST.CDS.1376_mRNA, REF_Streptococcus_lutetiensis_RAST.CDS.1027, REF_Streptococcus_lutetiensis_RAST.CDS.1027_mRNA, REF_Streptococcus_lutetiensis_RAST.CDS.600, REF_Streptococcus_lutetiensis_RAST.CDS.600_mRNA, REF_Streptococcus_lutetiensis_RAST.CDS.569_mRNA, REF_Streptococcus_lutetiensis_RAST.CDS.569, REF_Streptococcus_lutetiensis_RAST.CDS.775, REF_Streptococcus_lutetiensis_RAST.CDS.776, REF_Streptococcus_lutetiensis_RAST.CDS.1100_mRNA, REF_Streptococcus_lutetiensis_RAST.CDS.1211_mRNA, REF_Streptococcus_lutetiensis_RAST.CDS.1211, REF_Streptococcus_lutetiensis_RAST.CDS.1100, REF_Streptococcus_lutetiensis_RAST.CDS.1321, REF_Streptococcus_lutetiensis_RAST.CDS.1321_mRNA, REF_Streptococcus_lutetiensis_RAST.CDS.565_mRNA, REF_Streptococcus_lutetiensis_RAST.CDS.565, REF_Streptococcus_lutetiensis_RAST.CDS.534, REF_Streptococcus_lutetiensis_RAST.CDS.534_mRNA, REF_Streptococcus_lutetiensis_RAST.CDS.612, REF_Streptococcus_lutetiensis_RAST.CDS.612_mRNA, REF_Streptococcus_lutetiensis_RAST.CDS.372